AGORA2 Salmonella enterica subsp enterica serovar Newport str SL317: Bile acid metabolism
Organism: Salmonella enterica subsp enterica serovar Newport str SL317
3 reactions and 2 genes.

reaction | equation | compartment | EC | gene rule | PMID
Glycodeoxycholate hydrolysis by bile salt hydrolase (EC 3.5.1.24), periplasmatic | Glycodeoxycholic Acid + H2O -> deoxycholic acid + Glycine + H+ | periplasm | - | - | -
rxn03289 | 3alpha,7alpha,12alpha,24-Tetrahydroxy-5beta-cholestanoyl-CoA + NAD+ <-> 3alpha,7alpha,12alpha-trihydroxy-24-oxo-5beta-cholestan-26-oyl-CoA(4-) + H+ + NADH | cytosol | - | SNSL317_RS28070 or SNSL317_RS21595 | -
Taurodeoxycholate hydrolysis by bile salt hydrolase (EC 3.5.1.24), periplasmatic | H2O + Taurodeoxycholic acid -> deoxycholic acid + Taurine | periplasm | - | - | -

Genes: SNSL317_RS28070, SNSL317_RS21595